Benzoxazinoid biosynthesis in Allochromatium vinosum (strain ATCC 17899 / DSM 180 / NBRC 103801 / D)
Subsystem of Path2Models BMID000000140973, a genome-scale metabolic model of Allochromatium vinosum (strain ATCC 17899 / DSM 180 / NBRC 103801 / D). It holds 1 reaction and 4 genes.
The model assigns no subsystems; reactions are grouped by the KEGG pathway of their KEGG reaction, so a group may be only a fragment of its pathway. Arrows are two-way because the pipeline did not curate directions.

1. (1S,2R)-1-C-(indol-3-yl)glycerol 3-phosphate D-glyceraldehyde-3-phosphate-lyase (MNXR5141_i), EC 4.1.2.8, 4.2.1.20
   indole + D-glyceraldehyde 3-phosphate <=> (1S,2R)-1-C-(indol-3-yl)glycerol 3-phosphate(2-)  (intracellular)
   Genes: Alvin_1600 or MetaCyc_GCJK_1626_MONOMER or MetaCyc_GCJK_646_MONOMER or MetaCyc_GCJK_1625_MONOMER

Genes: Alvin_1600, MetaCyc_GCJK_1626_MONOMER, MetaCyc_GCJK_646_MONOMER, MetaCyc_GCJK_1625_MONOMER